Murein Recycling in Meiothermus silvanus DSM 9946
Subsystem of EMBL GEMs Meiothermus silvanus DSM 9946, a genome-scale metabolic model of Meiothermus silvanus DSM 9946. It holds 17 reactions and 10 genes.
The model file names no subsystems; reactions are grouped by the subsystem or pathway that their identifiers have in BiGG, VMH, KEGG or MetaCyc, so a group may be only a fragment of its pathway.

1. Murein D,D-endopeptidase (murein5px4p) (periplasm) (MDDEP3pp)
   H2O + Two disacharide linked murein units, pentapeptide crosslinked tetrapeptide (A2pm->D-ala) (middle of chain) → Two linked disacharide pentapeptide and tetrapeptide murein units (uncrosslinked, middle of chain)  (periplasm)

2. Murein L,D-endopeptidase (murein3px3p) (periplasm) (MLDEP1pp)
   H2O + Two disacharide linked murein units, tripeptide crosslinked tripeptide (A2pm->A2pm) (middle of chain) → Two linked disacharide tripeptide murein units (uncrosslinked, middle of chain)  (periplasm)
   Genes: WP_013156932.1 or WP_013157924.1 or WP_049777750.1

3. Murein lytic transglycosylase (murein3p3p) (periplasm) (MLTGY3pp)
   Two linked disacharide tripeptide murein units (uncrosslinked, middle of chain) → 2 N-Acetyl-D-glucosamine(anhydrous)N-Acetylmuramyl-tripeptide  (periplasm)
   Genes: WP_013159833.1 or WP_041652236.1 or WP_041652782.1

4. GlcNAc-anhMurNAc tripeptide transport in via proton symport (periplasm) (AGM3Pt2pp)
   N-Acetyl-D-glucosamine(anhydrous)N-Acetylmuramyl-tripeptide [periplasm] + H+ [periplasm] → N-Acetyl-D-glucosamine(anhydrous)N-Acetylmuramyl-tripeptide [cytosol] + H+ [cytosol]

5. N-Acetyl-D-glucosamine(anhydrous)N-Acetylmuramyl-tripeptide amidase (AGM3PA)
   N-Acetyl-D-glucosamine(anhydrous)N-Acetylmuramyl-tripeptide + H2O → L-alanine-D-glutamate-meso-2,6-diaminoheptanedioate + N-Acetyl-D-glucosamine(anhydrous)N-Acetylmuramic acid  (cytosol)
   Genes: WP_013157872.1

6. UDP-N-acetylmuramate:L-alanyl-gamma-D-glutamyl-meso-diaminopimelate ligase (UM3PL)
   L-alanine-D-glutamate-meso-2,6-diaminoheptanedioate + ATP + UDP-N-acetylmuramate → ADP + H+ + Phosphate + UDP-N-acetylmuramoyl-L-alanyl-D-gamma-glutamyl-meso-2,6-diaminopimelate  (cytosol)

7. N-Acetyl-D-glucosamine(anhydrous)N-Acetylmuramyl beta -1,4-N-acetylglucosaminidase (AGMH)
   N-Acetyl-D-glucosamine(anhydrous)N-Acetylmuramic acid + H2O → N-Acetyl-D-glucosamine + 1,6-anhydrous-N-Acetylmuramate  (cytosol)
   Genes: WP_013156831.1 or WP_013158398.1

8. N-acetylglucosamine kinase (ACGAMK), EC 2.7.1.59
   N-Acetyl-D-glucosamine + ATP → N-Acetyl-D-glucosamine 6-phosphate + ADP + H+  (cytosol)

9. 1,6-anhydrous-N-Acetylmuramate kinase (ANHMK)
   1,6-anhydrous-N-Acetylmuramate + ATP + H2O → N-acetylmuramate 6-phosphate + ADP + H+  (cytosol)
   Genes: WP_013158974.1

10. N-Acetyl-D-glucosamine(anhydrous)N-Acetylmuramyl-tripeptide beta -1,4-N-acetylglucosaminidase (AGM3PH)
   N-Acetyl-D-glucosamine(anhydrous)N-Acetylmuramyl-tripeptide + H2O → N-Acetyl-D-glucosamine + 1,6-anhydrous-N-Acetylmuramyl-tripeptide  (cytosol)
   Genes: WP_013156831.1 or WP_013158398.1

11. Anhydrous-N-Acetylmuramyl-tripeptide amidase (AM3PA)
   1,6-anhydrous-N-Acetylmuramyl-tripeptide + H2O → L-alanine-D-glutamate-meso-2,6-diaminoheptanedioate + 1,6-anhydrous-N-Acetylmuramate  (cytosol)
   Genes: WP_013157872.1

12. Murein lytic transglycosylase (murein4p4p) (periplasm) (MLTGY1pp)
   Two linked disacharide tetrapeptide murein units (uncrosslinked, middle of chain) → 2 N-Acetyl-D-glucosamine(anhydrous)N-Acetylmuramyl-tetrapeptide  (periplasm)
   Genes: WP_013159833.1 or WP_041652236.1 or WP_041652782.1

13. GlcNAc-anhMurNAc tetrapeptide transport in via proton symport (periplasm) (AGM4Pt2pp)
   N-Acetyl-D-glucosamine(anhydrous)N-Acetylmuramyl-tetrapeptide [periplasm] + H+ [periplasm] → N-Acetyl-D-glucosamine(anhydrous)N-Acetylmuramyl-tetrapeptide [cytosol] + H+ [cytosol]

14. N-Acetyl-D-glucosamine(anhydrous)N-Acetylmuramyl-tetrapeptide amidase (AGM4PA)
   N-Acetyl-D-glucosamine(anhydrous)N-Acetylmuramyl-tetrapeptide + H2O → L-alanine-D-glutamate-meso-2,6-diaminoheptanedioate-D-alanine + N-Acetyl-D-glucosamine(anhydrous)N-Acetylmuramic acid  (cytosol)
   Genes: WP_013157872.1

15. Tetrapeptide L,D-carboxypeptidase (4PCP)
   L-alanine-D-glutamate-meso-2,6-diaminoheptanedioate-D-alanine + H2O → L-alanine-D-glutamate-meso-2,6-diaminoheptanedioate + D-Alanine  (cytosol)

16. N-Acetyl-D-glucosamine(anhydrous)N-Acetylmuramyl-tetrapeptide beta -1,4-N-acetylglucosaminidase (AGM4PH)
   N-Acetyl-D-glucosamine(anhydrous)N-Acetylmuramyl-tetrapeptide + H2O → N-Acetyl-D-glucosamine + 1,6-anhydrous-N-Acetylmuramyl-tetrapeptide  (cytosol)
   Genes: WP_013156831.1 or WP_013158398.1

17. Anhydrous-N-Acetylmuramyl-tetrapeptide amidase (AM4PA)
   1,6-anhydrous-N-Acetylmuramyl-tetrapeptide + H2O → L-alanine-D-glutamate-meso-2,6-diaminoheptanedioate-D-alanine + 1,6-anhydrous-N-Acetylmuramate  (cytosol)
   Genes: WP_013157872.1